A KEGG organism pathway
Organism: Brucella abortus 63 75 (Prokaryotes > Bacteria > Alphaproteobacteria > Brucella)
Genes are placed on KEGG's reference pathway by orthology. The organism may not use every step.

Reactions:
  UDP-glucose => UDP-glucuronate. UDP-glucose + H2O + 2 NAD+ <=> UDP-glucuronate + 2 NADH + 2 H+ (R00286, EC 1.1.1.22). Catalysed by UDPglucose 6-dehydrogenase: DK49_2576.
  D-Glucuronolactone <=> D-Glucarate. D-Glucuronolactone + NAD+ + 2 H2O <=> D-Glucarate + NADH + H+ (R02957, EC 1.2.1.3). Catalysed by aldehyde dehydrogenase (NAD+): DK49_2065, aldA (DK49_2696), DK49_3017.
  2,5-Dioxopentanoate <=> 2-Oxoglutarate. 2,5-Dioxopentanoate + NADP+ + H2O <=> 2-Oxoglutarate + NADPH + H+ (R00264, EC 1.2.1.3). Catalysed by aldehyde dehydrogenase (NAD+): DK49_2065, aldA, DK49_3017.

Name of this pathway: Ascorbate and aldarate metabolism - Brucella abortus 63 75
KEGG pathway babt00053
Class: Metabolism > Carbohydrate metabolism
